Pathway: Amino sugar and nucleotide sugar metabolism - Saccharolobus solfataricus SARC-B
KEGG pathway ssol00520
Organism: Saccharolobus solfataricus SARC-B (Prokaryotes > Archaea > Thermoproteota > Saccharolobus)
Genes are placed on KEGG's reference pathway by orthology. The organism may not use every step.
Class: Metabolism > Glycan biosynthesis and metabolism

[UDP-GalNAc biosynthesis, Fru-6P => UDP-GalNAc (module M01002, complete in this genome)]
Step 1: D-Fructose 6-phosphate => D-Glucosamine 6-phosphate. L-Glutamine + D-Fructose 6-phosphate <=> L-Glutamate + D-Glucosamine 6-phosphate (R00768, EC 2.6.1.16). Catalysed by glutamine---fructose-6-phosphate transaminase (isomerizing): glmS (SULB_1400), glmS (SULB_2257).
Step 2: D-Glucosamine 6-phosphate <=> D-Galactosamine 6-phosphate (R12220, EC 5.1.3.42). Catalysed by D-glucosamine-6-phosphate 4-epimerase: SULB_0095.
Step 3: D-Galactosamine 6-phosphate <=> alpha-D-Galactosamine 1-phosphate (R12221, EC 5.4.2.13). Catalysed by phosphogalactosamine/phosphoglucosamine mutase: glmM (SULB_1225).
Step 4: alpha-D-Galactosamine 1-phosphate => N-Acetyl-alpha-D-galactosamine 1-phosphate. Acetyl-CoA + alpha-D-Galactosamine 1-phosphate <=> CoA + N-Acetyl-alpha-D-galactosamine 1-phosphate (R12242, EC 2.3.1.276). Catalysed by UDP-N-acetylglucosamine diphosphorylase / glucose-1-phosphate thymidylyltransferase / UDP-N-acetylgalactosamine diphosphorylase / glucosamine-1-phosphate N-acetyltransferase / galactosamine-1-phosphate N-acetyltransferase: SULB_1828.
Step 5: N-Acetyl-alpha-D-galactosamine 1-phosphate <=> UDP-N-acetyl-D-galactosamine. UTP + N-Acetyl-alpha-D-galactosamine 1-phosphate <=> Diphosphate + UDP-N-acetyl-D-galactosamine (R10183, EC 2.7.7.83). Catalysed by UDP-N-acetylglucosamine diphosphorylase / glucose-1-phosphate thymidylyltransferase / UDP-N-acetylgalactosamine diphosphorylase / glucosamine-1-phosphate N-acetyltransferase / galactosamine-1-phosphate N-acetyltransferase: SULB_1828.

[UDP-GlcNAc biosynthesis, prokaryotes, Fru-6P => UDP-GlcNAc (module M00909, complete in this genome)]
Step 1: D-Fructose 6-phosphate => D-Glucosamine 6-phosphate. Reaction R00768 (glmS), as in step 1 of module M01002.
Step 2: D-Glucosamine 6-phosphate <=> alpha-D-Glucosamine 1-phosphate. alpha-D-Glucosamine 1-phosphate <=> D-Glucosamine 6-phosphate (R02060, EC 5.4.2.10). Catalysed by phosphogalactosamine/phosphoglucosamine mutase: glmM.
Step 3: alpha-D-Glucosamine 1-phosphate => N-Acetyl-alpha-D-glucosamine 1-phosphate. Acetyl-CoA + alpha-D-Glucosamine 1-phosphate <=> CoA + N-Acetyl-alpha-D-glucosamine 1-phosphate (R05332, EC 2.3.1.157). Catalysed by UDP-N-acetylglucosamine diphosphorylase / glucose-1-phosphate thymidylyltransferase / UDP-N-acetylgalactosamine diphosphorylase / glucosamine-1-phosphate N-acetyltransferase / galactosamine-1-phosphate N-acetyltransferase: SULB_1828.
Step 4: N-Acetyl-alpha-D-glucosamine 1-phosphate => UDP-N-acetyl-alpha-D-glucosamine. UTP + N-Acetyl-alpha-D-glucosamine 1-phosphate <=> Diphosphate + UDP-N-acetyl-alpha-D-glucosamine (R00416, EC 2.7.7.23). Catalysed by UDP-N-acetylglucosamine diphosphorylase / glucose-1-phosphate thymidylyltransferase / UDP-N-acetylgalactosamine diphosphorylase / glucosamine-1-phosphate N-acetyltransferase / galactosamine-1-phosphate N-acetyltransferase: SULB_1828.

[GDP-Man biosynthesis, Fru-6P => GDP-Man (module M01000, complete in this genome)]
Step 1: D-Fructose 6-phosphate <=> D-Mannose 6-phosphate. D-Mannose 6-phosphate <=> D-Fructose 6-phosphate (R00772, EC 5.3.1.8). Catalysed by glucose/mannose-6-phosphate isomerase: SULB_0095.
Step 2: D-Mannose 6-phosphate <=> D-Mannose 1-phosphate (R01818, EC 5.4.2.8). Catalysed by phosphomannomutase / phosphoglucomutase: glmM.
Step 3: D-Mannose 1-phosphate <=> GDP-mannose. GTP + D-Mannose 1-phosphate <=> Diphosphate + GDP-mannose (R00885, EC 2.7.7.13). Catalysed by mannose-1-phosphate guanylyltransferase: SULB_1337.

[Further reactions]
  alpha-D-Glucose 6-phosphate <=> D-Glucose 1-phosphate. D-Glucose 1-phosphate <=> alpha-D-Glucose 6-phosphate (R00959, EC 5.4.2.2). Catalysed by phosphomannomutase / phosphoglucomutase: glmM.
  UDP-glucose <=> UDP-alpha-D-galactose (R00291, EC 5.1.3.2). Catalysed by UDP-glucose 4-epimerase: SULB_1180.
  alpha-D-Glucose 6-phosphate <=> beta-D-Fructose 6-phosphate (R02740, EC 5.3.1.9). Catalysed by glucose/mannose-6-phosphate isomerase: SULB_0095.
  alpha-D-Glucose 6-phosphate <=> D-Fructose 6-phosphate (R13199, EC 5.3.1.9). Catalysed by glucose/mannose-6-phosphate isomerase: SULB_0095.
  D-Glucose 1-phosphate => dTDP-glucose. dTTP + D-Glucose 1-phosphate <=> Diphosphate + dTDP-glucose (R02328, EC 2.7.7.24). Catalysed by glucose-1-phosphate thymidylyltransferase: SULB_1399, SULB_2534; UDP-N-acetylglucosamine diphosphorylase / glucose-1-phosphate thymidylyltransferase / UDP-N-acetylgalactosamine diphosphorylase / glucosamine-1-phosphate N-acetyltransferase / galactosamine-1-phosphate N-acetyltransferase: SULB_1828.
  UDP-glucose => UDP-6-sulfoquinovose. UDP-glucose + Sulfite <=> UDP-6-sulfoquinovose + H2O (R05775, EC 3.13.1.1). Catalysed by UDP-sulfoquinovose synthase: SULB_0390.

[Compounds on the reference map, across all species]
UDP-glucose; D-Glucose; UDP-N-acetyl-alpha-D-glucosamine; UDP-alpha-D-galactose; D-Fructose 6-phosphate; D-Fructose; GDP-mannose; D-Glucose 1-phosphate; N-Acetyl-D-glucosamine; D-Mannose; UDP-glucuronate; D-Xylose; UDP-D-xylose; D-Glucuronate; UDP-N-acetyl-D-galactosamine; D-Arabinose; L-Arabinose; alpha-D-Glucose; D-Mannose 6-phosphate; GDP-L-fucose; D-Glucosamine; D-Galacturonate; D-Glucosamine 6-phosphate; N-Acetyl-D-glucosamine 6-phosphate; GDP-glucose; alpha-D-Galactose 1-phosphate; Chitin; ADP-glucose; CDP-glucose; UDP-D-galacturonate; D-Mannose 1-phosphate; N-Acetyl-D-mannosamine; alpha-D-Glucose 6-phosphate; Pectin; Chitosan; dTDP-glucose; UDP-L-arabinose; GDP-D-mannuronate; alpha-D-Galactose; L-Fucose; UDP-N-acetylmuramate; N-Acetyl-D-galactosamine; UDP-N-acetyl-D-mannosamine; UDP-apiose; Chitobiose; D-Galactosamine; GDP-L-galactose; 1,4-beta-D-Xylan; Arabinan; N-Acetylmuramate; L-Fucose 1-phosphate; UDP-alpha-D-galactofuranose; alpha-D-Xylose 1-phosphate; beta-L-Arabinose 1-phosphate; 1-Phospho-alpha-D-galacturonate; N-Acetyl-D-mannosamine 6-phosphate; N-Acetyl-alpha-D-glucosamine 1-phosphate; UDP-N-acetyl-3-(1-carboxyvinyl)-D-glucosamine; D-Glucuronate 1-phosphate; D-Glucosaminide; alpha-D-Glucosamine 1-phosphate; N-Acetyl-D-galactosamine 6-phosphate; D-Galactosamine 6-phosphate; UDP-6-sulfoquinovose; GDP-L-gulose; alpha-D-Arabinopyranose 1-phosphate; N-Acetylmuramic acid 6-phosphate; GDP-D-arabinopyranose; N-Acetyl-alpha-D-galactosamine 1-phosphate; UDP-L-arabinofuranose; 1,6-Anhydro-N-acetyl-beta-muramate; N-Acetylmuramic acid alpha-1-phosphate; alpha-D-Galactosamine 1-phosphate

[Modules complete in this genome]
  UDP-GlcNAc biosynthesis, prokaryotes, Fru-6P => UDP-GlcNAc (M00909)
  UDP-GalNAc biosynthesis, Fru-6P => UDP-GalNAc (M01002)
  GDP-Man biosynthesis, Fru-6P => GDP-Man (M01000)

[Related pathways]
  Glycolysis / Gluconeogenesis; Pentose and glucuronate interconversions; Fructose and mannose metabolism; Galactose metabolism; Ascorbate and aldarate metabolism; Starch and sucrose metabolism; Streptomycin biosynthesis; Polyketide sugar unit biosynthesis; Acarbose and validamycin biosynthesis; Biosynthesis of various nucleotide sugars
